blankName (saracardoso/Metabolic_Models): Acyl-CoA hydrolysis
Organism: Homo sapiens
62 reactions and 8 genes.

- H2O + propanoyl-CoA -> CoA + H+ + propanoate in the cytosol. MAR00154 (EC 3.1.2.2), encoded by ACOT7 or ACOT2 or ACOT9 or BAAT or ACOT4 or ACOT1 or ACOT6. PMID 11013297, 11013297.
- H2O + lauroyl-CoA -> CoA + H+ + lauric acid in the cytosol. MAR00189 (EC 3.1.2.2), encoded by ACOT7 or ACOT2 or BAAT or ACOT4 or ACOT1 or ACOT6. Closed in the default model.
- H2O + tridecanoyl-CoA -> CoA + H+ + tridecylic acid in the cytosol. MAR00193 (EC 3.1.2.2), encoded by ACOT7 or ACOT2 or BAAT or ACOT4 or ACOT1 or ACOT6. Closed in the default model.
- H2O + myristoyl-CoA -> CoA + H+ + myristic acid in the cytosol. MAR00197 (EC 3.1.2.2), encoded by ACOT7 or ACOT2 or BAAT or ACOT4 or ACOT1 or ACOT6. Closed in the default model.
- (9E)-tetradecenoyl-CoA + H2O -> (9E)-tetradecenoic acid + CoA + H+ in the cytosol. MAR00201 (EC 3.1.2.2), encoded by ACOT7 or ACOT2 or BAAT or ACOT4 or ACOT1 or ACOT6. Closed in the default model.
- (7Z)-tetradecenoyl-CoA + H2O -> (7Z)-tetradecenoic acid + CoA + H+ in the cytosol. MAR00206 (EC 3.1.2.2), encoded by ACOT7 or ACOT2 or BAAT or ACOT4 or ACOT1 or ACOT6. Closed in the default model.
- 5-tetradecenoyl-CoA + H2O -> CoA + H+ + physeteric acid in the cytosol. MAR00210 (EC 3.1.2.2), encoded by ACOT7 or ACOT2 or BAAT or ACOT4 or ACOT1 or ACOT6. Closed in the default model.
- H2O + pentadecanoyl-CoA -> CoA + H+ + pentadecylic acid in the cytosol. MAR00214 (EC 3.1.2.2), encoded by ACOT7 or ACOT2 or BAAT or ACOT4 or ACOT1 or ACOT6. Closed in the default model.
- H2O + palmitoyl-CoA -> CoA + H+ + palmitate in the cytosol. MAR00223 (EC 3.1.2.2), encoded by ACOT7 or ACOT2 or BAAT or ACOT4 or ACOT1 or ACOT6. Closed in the default model.
- H2O + palmitoleoyl-CoA -> CoA + H+ + palmitolate in the cytosol. MAR00230 (EC 3.1.2.2), encoded by ACOT7 or ACOT2 or BAAT or ACOT4 or ACOT1 or ACOT6. Closed in the default model.
- 7-hexadecenoyl-CoA + H2O -> 7-palmitoleic acid + CoA + H+ in the cytosol. MAR00234 (EC 3.1.2.2), encoded by ACOT7 or ACOT2 or BAAT or ACOT4 or ACOT1 or ACOT6. Closed in the default model.
- H2O + heptadecanoyl-CoA -> CoA + H+ + margaric acid in the cytosol. MAR00238 (EC 3.1.2.2), encoded by ACOT7 or ACOT2 or BAAT or ACOT4 or ACOT1 or ACOT6. Closed in the default model.
- (10Z)-heptadecenoyl-CoA + H2O -> (10Z)-heptadecenoic acid + CoA + H+ in the cytosol. MAR00242 (EC 3.1.2.2), encoded by ACOT7 or ACOT2 or BAAT or ACOT4 or ACOT1 or ACOT6. Closed in the default model.
- 9-heptadecenoyl-CoA + H2O -> 9-heptadecylenic acid + CoA + H+ in the cytosol. MAR00246 (EC 3.1.2.2), encoded by ACOT7 or ACOT2 or BAAT or ACOT4 or ACOT1 or ACOT6. Closed in the default model.
- H2O + stearoyl-CoA -> CoA + H+ + stearate in the cytosol. MAR00250 (EC 3.1.2.2), encoded by ACOT7 or ACOT2 or BAAT or ACOT4 or ACOT1 or ACOT6. PMID 10092594, 9153233, 16103133, 16940157, 16103133, 16940157, 10578051, 16103133, 16940157, 16103133, 16940157, 16103133, 16940157, 16940157. Closed in the default model.
- (13Z)-octadecenoyl-CoA + H2O -> (13Z)-octadecenoic acid + CoA + H+ in the cytosol. MAR00256 (EC 3.1.2.2), encoded by ACOT7 or ACOT2 or BAAT or ACOT4 or ACOT1 or ACOT6. Closed in the default model.
- cis-vaccenoyl-CoA + H2O -> cis-vaccenic acid + CoA + H+ in the cytosol. MAR00260 (EC 3.1.2.2), encoded by ACOT7 or ACOT2 or BAAT or ACOT4 or ACOT1 or ACOT6. Closed in the default model.
- H2O + oleoyl-CoA -> CoA + H+ + oleate in the cytosol. MAR00264 (EC 3.1.2.2), encoded by ACOT7 or ACOT2 or BAAT or ACOT4 or ACOT1 or ACOT6.
- (9E)-octadecenoyl-CoA + H2O -> CoA + elaidate + H+ in the cytosol. MAR00268 (EC 3.1.2.2), encoded by ACOT7 or ACOT2 or BAAT or ACOT4 or ACOT1 or ACOT6. Closed in the default model.
- (7Z)-octadecenoyl-CoA + H2O -> (7Z)-octadecenoic acid + CoA + H+ in the cytosol. MAR00272 (EC 3.1.2.2), encoded by ACOT7 or ACOT2 or BAAT or ACOT4 or ACOT1 or ACOT6. Closed in the default model.
- (6Z,9Z)-octadecadienoyl-CoA + H2O -> (6Z,9Z)-octadecadienoic acid + CoA + H+ in the cytosol. MAR00276 (EC 3.1.2.2), encoded by ACOT7 or ACOT2 or BAAT or ACOT4 or ACOT1 or ACOT6. Closed in the default model.
- H2O + nonadecanoyl-CoA -> CoA + H+ + nonadecylic acid in the cytosol. MAR00280 (EC 3.1.2.2), encoded by ACOT7 or ACOT2 or BAAT or ACOT4 or ACOT1 or ACOT6. Closed in the default model.
- eicosanoyl-CoA + H2O -> CoA + eicosanoate + H+ in the cytosol. MAR00284 (EC 3.1.2.2), encoded by ACOT7 or ACOT2 or BAAT or ACOT4 or ACOT1 or ACOT6. PMID 10092594, 9153233, 16103133, 16940157, 16103133, 16940157, 10578051, 16103133, 16940157, 16103133, 16940157, 16103133, 16940157, 16940157. Closed in the default model.
- (13Z)-eicosenoyl-CoA + H2O -> (13Z)-eicosenoic acid + CoA + H+ in the cytosol. MAR00290 (EC 3.1.2.2), encoded by ACOT7 or ACOT2 or BAAT or ACOT4 or ACOT1 or ACOT6. Closed in the default model.
- (11Z)-eicosenoyl-CoA + H2O -> cis-gondoic acid + CoA + H+ in the cytosol. MAR00294 (EC 3.1.2.2), encoded by ACOT7 or ACOT2 or BAAT or ACOT4 or ACOT1 or ACOT6. Closed in the default model.
- 9-eicosenoyl-CoA + H2O -> 9-eicosenoic acid + CoA + H+ in the cytosol. MAR00298 (EC 3.1.2.2), encoded by ACOT7 or ACOT2 or BAAT or ACOT4 or ACOT1 or ACOT6. Closed in the default model.
- (8Z,11Z)-eicosadienoyl-CoA + H2O -> 8,11-eicosadienoic acid + CoA + H+ in the cytosol. MAR00302 (EC 3.1.2.2), encoded by ACOT7 or ACOT2 or BAAT or ACOT4 or ACOT1 or ACOT6. Closed in the default model.
- (5Z,8Z,11Z)-eicosatrienoyl-CoA + H2O -> CoA + H+ + mead acid in the cytosol. MAR00306 (EC 3.1.2.2), encoded by ACOT7 or ACOT2 or BAAT or ACOT4 or ACOT1 or ACOT6. Closed in the default model.
- H2O + heneicosanoyl-CoA -> CoA + H+ + henicosanoic acid in the cytosol. MAR00310 (EC 3.1.2.2), encoded by ACOT7 or ACOT2 or BAAT or ACOT4 or ACOT1 or ACOT6. Closed in the default model.
- docosanoyl-CoA + H2O -> behenic acid + CoA + H+ in the cytosol. MAR00314 (EC 3.1.2.2), encoded by ACOT7 or ACOT2 or BAAT or ACOT4 or ACOT1 or ACOT6. PMID 10092594, 9153233, 16103133, 16940157, 16103133, 16940157, 10578051, 16103133, 16940157, 16103133, 16940157, 16103133, 16940157, 16940157. Closed in the default model.
- (13Z)-docosenoyl-CoA + H2O -> cis-erucic acid + CoA + H+ in the cytosol. MAR00320 (EC 3.1.2.2), encoded by ACOT7 or ACOT2 or BAAT or ACOT4 or ACOT1 or ACOT6. Closed in the default model.
- (11Z)-docosenoyl-CoA + H2O -> cis-cetoleic acid + CoA + H+ in the cytosol. MAR00324 (EC 3.1.2.2), encoded by ACOT7 or ACOT2 or BAAT or ACOT4 or ACOT1 or ACOT6. Closed in the default model.
- H2O + tricosanoyl-CoA -> CoA + H+ + tricosanoic acid in the cytosol. MAR00328 (EC 3.1.2.2), encoded by ACOT7 or ACOT2 or BAAT or ACOT4 or ACOT1 or ACOT6. Closed in the default model.
- H2O + tetracosanoyl-CoA -> CoA + H+ + lignocerate in the cytosol. MAR00332 (EC 3.1.2.2), encoded by ACOT7 or ACOT2 or BAAT or ACOT4 or ACOT1 or ACOT6. PMID 10092594, 9153233, 16103133, 16940157, 16103133, 16940157, 10578051, 16103133, 16940157, 16103133, 16940157, 16103133, 16940157, 16940157. Closed in the default model.
- (15Z)-tetracosenoyl-CoA + H2O -> CoA + H+ + nervonic acid in the cytosol. MAR00338 (EC 3.1.2.2), encoded by ACOT7 or ACOT2 or BAAT or ACOT4 or ACOT1 or ACOT6. Closed in the default model.
- H2O + hexacosanoyl-CoA -> cerotic acid + CoA + H+ in the cytosol. MAR00342 (EC 3.1.2.2), encoded by ACOT7 or ACOT2 or BAAT or ACOT4 or ACOT1 or ACOT6. Closed in the default model.
- H2O + hexacosenoyl-CoA -> CoA + H+ + ximenic acid in the cytosol. MAR00346 (EC 3.1.2.2), encoded by ACOT7 or ACOT2 or BAAT or ACOT4 or ACOT1 or ACOT6. Closed in the default model.
- H2O + linolenoyl-CoA -> CoA + H+ + linolenate in the cytosol. MAR00350 (EC 3.1.2.2), encoded by ACOT7 or ACOT2 or BAAT or ACOT4 or ACOT1 or ACOT6. Closed in the default model.
- (6Z,9Z,12Z,15Z)-octadecatetraenoyl-CoA + H2O -> CoA + H+ + stearidonic acid in the cytosol. MAR00354 (EC 3.1.2.2), encoded by ACOT7 or ACOT2 or BAAT or ACOT4 or ACOT1 or ACOT6. Closed in the default model.
- (8Z,11Z,14Z,17Z)-eicosatetraenoyl-CoA + H2O -> CoA + H+ + omega-3-arachidonic acid in the cytosol. MAR00358 (EC 3.1.2.2), encoded by ACOT7 or ACOT2 or BAAT or ACOT4 or ACOT1 or ACOT6. Closed in the default model.
- (5Z,8Z,11Z,14Z,17Z)-eicosapentaenoyl-CoA + H2O -> CoA + EPA + H+ in the cytosol. MAR00362 (EC 3.1.2.2), encoded by ACOT7 or ACOT2 or BAAT or ACOT4 or ACOT1 or ACOT6. Closed in the default model.
- (7Z,10Z,13Z,16Z,19Z)-docosapentaenoyl-CoA + H2O -> CoA + DPA + H+ in the cytosol. MAR00366 (EC 3.1.2.2), encoded by ACOT7 or ACOT2 or BAAT or ACOT4 or ACOT1 or ACOT6. Closed in the default model.
- (9Z,12Z,15Z,18Z,21Z)-tetracosapentaenoyl-CoA + H2O -> (9Z,12Z,15Z,18Z,21Z)-TPA + CoA + H+ in the cytosol. MAR00370 (EC 3.1.2.2), encoded by ACOT7 or ACOT2 or BAAT or ACOT4 or ACOT1 or ACOT6. Closed in the default model.
- (6Z,9Z,12Z,15Z,18Z,21Z)-tetracosahexaenoyl-CoA + H2O -> (6Z,9Z,12Z,15Z,18Z,21Z)-THA + CoA + H+ in the cytosol. MAR00374 (EC 3.1.2.2), encoded by ACOT7 or ACOT2 or BAAT or ACOT4 or ACOT1 or ACOT6. Closed in the default model.
- (4Z,7Z,10Z,13Z,16Z,19Z)-docosahexaenoyl-CoA + H2O -> CoA + DHA + H+ in the cytosol. MAR00378 (EC 3.1.2.2), encoded by ACOT7 or ACOT2 or BAAT or ACOT4 or ACOT1 or ACOT6. Closed in the default model.
- (11Z,14Z,17Z)-eicosatrienoyl-CoA + H2O -> (11Z,14Z,17Z)-eicosatrienoic acid + CoA + H+ in the cytosol. MAR00382 (EC 3.1.2.2), encoded by ACOT7 or ACOT2 or BAAT or ACOT4 or ACOT1 or ACOT6. Closed in the default model.
- 13,16,19-docosatrienoyl-CoA + H2O -> 13,16,19-docosatrienoic acid + CoA + H+ in the cytosol. MAR00386 (EC 3.1.2.2), encoded by ACOT7 or ACOT2 or BAAT or ACOT4 or ACOT1 or ACOT6. Closed in the default model.
- 10,13,16,19-docosatetraenoyl-CoA + H2O -> 10,13,16,19-docosatetraenoic acid + CoA + H+ in the cytosol. MAR00390 (EC 3.1.2.2), encoded by ACOT7 or ACOT2 or BAAT or ACOT4 or ACOT1 or ACOT6. Closed in the default model.
- 12,15,18,21-tetracosatetraenoyl-CoA + H2O -> 12,15,18,21-tetracosatetraenoic acid + CoA + H+ in the cytosol. MAR00394 (EC 3.1.2.2), encoded by ACOT7 or ACOT2 or BAAT or ACOT4 or ACOT1 or ACOT6. Closed in the default model.
- H2O + linoleoyl-CoA -> CoA + H+ + linoleate in the cytosol. MAR00398 (EC 3.1.2.2), encoded by ACOT7 or ACOT2 or BAAT or ACOT4 or ACOT1 or ACOT6. Closed in the default model.
- gamma-linolenoyl-CoA + H2O -> CoA + gamma-linolenate + H+ in the cytosol. MAR00402 (EC 3.1.2.2), encoded by ACOT7 or ACOT2 or BAAT or ACOT4 or ACOT1 or ACOT6. Closed in the default model.
- dihomo-gamma-linolenoyl-CoA + H2O -> CoA + dihomo-gamma-linolenate + H+ in the cytosol. MAR00406 (EC 3.1.2.2), encoded by ACOT7 or ACOT2 or BAAT or ACOT4 or ACOT1 or ACOT6. Closed in the default model.
- arachidonyl-CoA + H2O -> arachidonate + CoA + H+ in the cytosol. MAR00410 (EC 3.1.2.2), encoded by ACOT7 or ACOT2 or BAAT or ACOT4 or ACOT1 or ACOT6. Closed in the default model.
- (7Z,10Z,13Z,16Z)-docosatetraenoyl-CoA + H2O -> adrenic acid + CoA + H+ in the cytosol. MAR00414 (EC 3.1.2.2), encoded by ACOT7 or ACOT2 or BAAT or ACOT4 or ACOT1 or ACOT6. Closed in the default model.
- (9Z,12Z,15Z,18Z)-tetracosatetraenoyl-CoA + H2O -> (9Z,12Z,15Z,18Z)-TTA + CoA + H+ in the cytosol. MAR00418 (EC 3.1.2.2), encoded by ACOT7 or ACOT2 or BAAT or ACOT4 or ACOT1 or ACOT6. Closed in the default model.
- (6Z,9Z,12Z,15Z,18Z)-tetracosapentaenoyl-CoA + H2O -> (6Z,9Z,12Z,15Z,18Z)-TPA + CoA + H+ in the cytosol. MAR00422 (EC 3.1.2.2), encoded by ACOT7 or ACOT2 or BAAT or ACOT4 or ACOT1 or ACOT6. Closed in the default model.
- (4Z,7Z,10Z,13Z,16Z)-docosapentaenoyl-CoA + H2O -> (4Z,7Z,10Z,13Z,16Z)-DPA + CoA + H+ in the cytosol. MAR00426 (EC 3.1.2.2), encoded by ACOT7 or ACOT2 or BAAT or ACOT4 or ACOT1 or ACOT6. Closed in the default model.
- (11Z,14Z)-eicosadienoyl-CoA + H2O -> (11Z,14Z)-eicosadienoic acid + CoA + H+ in the cytosol. MAR00430 (EC 3.1.2.2), encoded by ACOT7 or ACOT2 or BAAT or ACOT4 or ACOT1 or ACOT6. Closed in the default model.
- (13Z,16Z)-docosadienoyl-CoA + H2O -> (13Z,16Z)-docosadienoic acid + CoA + H+ in the cytosol. MAR00434 (EC 3.1.2.2), encoded by ACOT7 or ACOT2 or BAAT or ACOT4 or ACOT1 or ACOT6. Closed in the default model.
- 10,13,16-docosatrienoyl-CoA + H2O -> 10,13,16-docosatriynoic acid + CoA + H+ in the cytosol. MAR00438 (EC 3.1.2.2), encoded by ACOT7 or ACOT2 or BAAT or ACOT4 or ACOT1 or ACOT6. Closed in the default model.
- acetyl-CoA + H2O -> acetate + CoA + H+ in the peroxisome. MAR03475 (EC 3.1.2.27), encoded by ACOT8. PMID 10092594, 16756494.
- formyl-CoA + H2O -> CoA + formate + H+ in the cytosol. MAR03477, no gene assigned. PMID 9166898.